One subsystem of AGORA2 Enterococcus faecium VAN 335, a genome-scale metabolic model of Enterococcus faecium VAN 335, version 2.01: 5 reactions and 6 genes.

- 4-Amino-5-hydroxymethyl-2-methylpyrimidine + ATP => 4-Amino-2-methyl-5-phosphomethylpyrimidine + ADP + H+ in the cytosol. hydroxymethylpyrimidine kinase (ATP) (EC 2.7.1.49), encoded by SKW_RS15075.
- 4-Amino-2-methyl-5-phosphomethylpyrimidine + ATP => 2-Methyl-4-amino-5-hydroxymethylpyrimidine diphosphate + ADP in the cytosol. phosphomethylpyrimidine kinase (EC 2.7.4.7), encoded by 1157469.3.1619_18.peg.
- Adenylyl-[ThiS protein] + S-sulfanylcysteine-[IscS protein] + NADPH <=> AMP + HS-[IscS protein] + NADP+ + Thiocarboxy-[ThiS protein] in the cytosol. tRNA uracil 4-sulfurtransferase, encoded by 1157469.3.576_15.peg.
- ATP + L-cysteine + 1-deoxy-D-xylulose 5-phosphate + L-tyrosine => 4-Hydroxy-benzyl alcohol + 4-Methyl-5-(2-phosphoethyl)-thiazole + L-alanine + AMP + CO2 + H2O + H+ + Diphosphate in the cytosol. thiazole phosphate synthesis, encoded by unknown gene and (SKW_RS05950 or SKW_RS09995) and unknown genes.
- ATP + Thiamin => AMP + H+ + Thiamine diphosphate in the cytosol. Thiamin Pyrophosphokinase (Ec 2.7.6.2), encoded by SKW_RS07155.

Subsystem: Thiamine metabolism